ER (cumbof/muODE): melibiose degradation
Organism: an organism or community that the file does not name
31 reactions and 2 genes.

1. Galactosylglycerol galactohydrolase, EC 3.2.1.22
   H2O + Galactosylglycerol → Glycerol + Galactose  (cytosol)
   Genes: CP001107_1_3002 or CP001107_1_425
   KEGG R01104; MetaNetX MNXR100115

2. 3-O-alpha-D-Galactosyl-1D-myo-inositol galactohydrolase, EC 3.2.1.22
   H2O + Galactinol → Galactose + L-Inositol  (cytosol)
   Genes: CP001107_1_3002 or CP001107_1_425
   KEGG R01194, R06093; MetaNetX MNXR99984

3. Epimelibiose galactohydrolase, EC 3.2.1.22
   H2O + Epimelibiose → Galactose + D-Mannose  (cytosol)
   Genes: CP001107_1_3002 or CP001107_1_425
   KEGG R01329, R06142; MetaNetX MNXR97918

4. Melibiitol galactohydrolase, EC 3.2.1.22
   H2O + Melibiitol → Galactose + Sorbitol  (cytosol)
   Genes: CP001107_1_3002 or CP001107_1_425
   KEGG R02926; MetaNetX MNXR101463

5. D-Galactosyl-D-galactosyl-D-glucosyl-N-acylsphingosine, EC 3.2.1.22
   H2O + D-Galactosyl-D-galactosyl-D-glucosyl-N-acylsphingosine → Galactose + LacCer  (cytosol)
   Genes: CP001107_1_3002 or CP001107_1_425

6. a-galactosidase (stachyose), EC 3.2.1.22
   H2O + Stachyose → Galactose + Melitose  (cytosol)
   Genes: CP001107_1_3002 or CP001107_1_425
   KEGG R03634, R06152; MetaNetX MNXR100010

7. Raffinose galactohydrolase, EC 3.2.1.22
   H2O + Melitose → Sucrose + Galactose  (cytosol)
   Genes: CP001107_1_3002 or CP001107_1_425
   KEGG R01103, R06070; MetaNetX MNXR103419

8. Raffinose galactohydrolase, EC 3.2.1.22
   H2O + Melitose → Sucrose + beta D-Galactose  (cytosol)
   Genes: CP001107_1_3002 or CP001107_1_425

9. Raffinose galactohydrolase, EC 3.2.1.22
   H2O + Melitose → Sucrose + alpha-D-Galactose  (cytosol)
   Genes: CP001107_1_3002 or CP001107_1_425

10. alpha-galactosidase, putative / melibiase, putative / alpha-D-galactoside galactohydrolase, putative, EC 3.2.1.22
   H2O + Digalactosylceramide ⇌ Galactose + Cerebroside  (cytosol)
   Genes: CP001107_1_3002 or CP001107_1_425

11. alpha-galactosidase, putative / melibiase, putative / alpha-D-galactoside galactohydrolase, putative, EC 3.2.1.22
   H2O + DGDG ⇌ Galactose + MGDG  (cytosol)
   Genes: CP001107_1_3002 or CP001107_1_425

12. rxn03838, EC 3.2.1.22
   H2O + Manninotriose → Galactose + Melibiose  (cytosol)
   Genes: CP001107_1_3002 or CP001107_1_425
   KEGG R05549, R06096; MetaNetX MNXR101747

13. melibiose galactohydrolase, EC 3.2.1.22
   H2O + Melibiose → D-Glucose + Galactose  (cytosol)
   Genes: CP001107_1_3002 or CP001107_1_425
   KEGG R01101, R06091; MetaNetX MNXR97317

14. alpha-D-galactosidase, EC 3.2.1.22
   H2O + Melibiose → beta-D-Glucose + alpha-D-Galactose  (cytosol)
   Genes: CP001107_1_3002 or CP001107_1_425

15. melibiose galactohydrolase, EC 3.2.1.22
   H2O + Melibiose → ALPHA-D-GLUCOSE + alpha-D-Galactose  (cytosol)
   Genes: CP001107_1_3002 or CP001107_1_425

16. Digalactosylceramide galactohydrolase, EC 3.2.1.22
   H2O + Digalactosylceramide → Galactose + Cerebroside  (cytosol)
   Genes: CP001107_1_3002 or CP001107_1_425

17. Digalactosyl-diacylglycerol galactohydrolase, EC 3.2.1.22
   H2O + DGDG → Galactose + MGDG  (cytosol)
   Genes: CP001107_1_3002 or CP001107_1_425
   KEGG R04470; MetaNetX MNXR108908

18. Galactosylglycerol galactohydrolase, EC 3.2.1.22
   H2O + Galactosylglycerol → Glycerol + beta D-Galactose  (cytosol)
   Genes: CP001107_1_3002 or CP001107_1_425

19. Galactosylglycerol galactohydrolase, EC 3.2.1.22
   H2O + Galactosylglycerol → Glycerol + alpha-D-Galactose  (cytosol)
   Genes: CP001107_1_3002 or CP001107_1_425

20. 1-alpha-D-Galactosyl-myo-inositol galactohydrolase, EC 3.2.1.22
   H2O + Galactinol → L-Inositol + beta D-Galactose  (cytosol)
   Genes: CP001107_1_3002 or CP001107_1_425

21. 1-alpha-D-Galactosyl-myo-inositol galactohydrolase, EC 3.2.1.22
   H2O + Galactinol → L-Inositol + alpha-D-Galactose  (cytosol)
   Genes: CP001107_1_3002 or CP001107_1_425

22. Epimelibiose galactohydrolase, EC 3.2.1.22
   H2O + Epimelibiose → alpha-D-Galactose + ALPHA-D-MANNOSE  (cytosol)
   Genes: CP001107_1_3002 or CP001107_1_425

23. Melibiitol galactohydrolase, EC 3.2.1.22
   H2O + Melibiitol → Sorbitol + beta D-Galactose  (cytosol)
   Genes: CP001107_1_3002 or CP001107_1_425

24. Melibiitol galactohydrolase, EC 3.2.1.22
   H2O + Melibiitol → Sorbitol + alpha-D-Galactose  (cytosol)
   Genes: CP001107_1_3002 or CP001107_1_425

25. R03634, EC 3.2.1.22
   H2O + Stachyose → Melitose + beta D-Galactose  (cytosol)
   Genes: CP001107_1_3002 or CP001107_1_425

26. R03634, EC 3.2.1.22
   H2O + Stachyose → Melitose + alpha-D-Galactose  (cytosol)
   Genes: CP001107_1_3002 or CP001107_1_425

27. Digalactosylceramide galactohydrolase, EC 3.2.1.22
   H2O + Digalactosylceramide → beta D-Galactose + Cerebroside  (cytosol)
   Genes: CP001107_1_3002 or CP001107_1_425

28. Digalactosylceramide galactohydrolase, EC 3.2.1.22
   H2O + Digalactosylceramide → Cerebroside + alpha-D-Galactose  (cytosol)
   Genes: CP001107_1_3002 or CP001107_1_425

29. Digalactosyl-diacylglycerol galactohydrolase, EC 3.2.1.22
   H2O + 2,3-Di-O-acyl-1-O-(6-O-alpha-D-galactosyl-beta-D-galactosyl)-D- glycerol → beta D-Galactose + MGDG  (cytosol)
   Genes: CP001107_1_3002 or CP001107_1_425

30. Digalactosyl-diacylglycerol galactohydrolase, EC 3.2.1.22
   H2O + 2,3-Di-O-acyl-1-O-(6-O-alpha-D-galactosyl-beta-D-galactosyl)-D- glycerol → MGDG + alpha-D-Galactose  (cytosol)
   Genes: CP001107_1_3002 or CP001107_1_425

31. R05549, EC 3.2.1.22
   H2O + Manninotriose → Melibiose + alpha-D-Galactose  (cytosol)
   Genes: CP001107_1_3002 or CP001107_1_425